One subsystem of KBase model GCF_000299095.1, a genome-scale metabolic model of alpha proteobacterium HIMB5: 7 reactions and 7 genes.
The model file names no subsystems; reactions are grouped by the subsystem or pathway that their identifiers have in BiGG, VMH, KEGG or MetaCyc, so a group may be only a fragment of its pathway.

1. glycerone phosphate:iminosuccinate alkyltransferase (cyclizing), EC 2.5.1.72
   Glycerone-phosphate + Iminoaspartate → 2 H2O + Phosphate + Quinolinate  (cytosol)
   Genes: HIMB5_RS05080

2. Nicotinate-nucleotide:pyrophosphate phosphoribosyltransferase (carboxylating), EC 2.4.2.19
   H+ + PRPP + Quinolinate → CO2 + PPi + Nicotinate ribonucleotide  (cytosol)
   Genes: HIMB5_RS05085

3. ATP:nicotinamide-nucleotide adenylyltransferase, EC 2.7.7.1, 2.7.7.18
   ATP + Nicotinate ribonucleotide ⇌ PPi + Deamido-NAD  (cytosol)
   Genes: HIMB5_RS00160

4. deamido-NAD+:ammonia ligase (AMP-forming), EC 6.3.1.5, 6.3.5.1
   ATP + NH3 + Deamido-NAD → NAD + PPi + AMP + 2 H+  (cytosol)
   Genes: HIMB5_RS03960

5. NADPH:NAD+ oxidoreductase (B-specific), EC 1.6.1.1, 1.6.1.2, 1.6.1.3
   NAD + NADPH ⇌ NADH + NADP  (cytosol)
   Genes: (HIMB5_RS05325 and HIMB5_RS05330) or HIMB5_RS05320

6. ATP:NAD+ 2'-phosphotransferase, EC 2.7.1.23
   ATP + NAD → NADP + ADP + H+  (cytosol)

7. Nicotinate D-ribonucleotide:diphosphate phosphoribosyltransferase, EC 2.4.2.11
   PRPP + Niacin → PPi + Nicotinate ribonucleotide  (cytosol)

Subsystem: Nicotinate and nicotinamide metabolism